Reactions with no subsystem in Saccharomyces cerevisiae S288C (part 71 of 120)
Subsystem of modelSCE_galactosidase (edkerk/pcSecYeastSpecies), a genome-scale metabolic model of Saccharomyces cerevisiae S288C. It holds 21264 reactions and 874 genes.

reaction | equation | compartment | EC | gene rule | PMID
r_YJR109C_subunit_degradation | 1453 H2O + 1453 ATP + YJR109C_subunit → 1453 H+ + 1453 phosphate + 82 L-glutamate + 20 L-methionine + 91 L-alanine + 33 L-glutamine + 1453 ADP + 65 L-aspartate + 66 L-glycine + 41 L-arginine + 57 L-asparagine + 83 L-serine + 11 L-cysteine + 16 L-histidine + 84 L-isoleucine + 47 L-proline + 62 L-threonine + 8 L-tryptophan + 44 L-tyrosine + 102 L-leucine + 75 L-lysine + 45 L-phenylalanine + 87 L-valine | cytoplasm | - | - | -
YJR110W folding into c | YJR110W_peptide → YJR110W_folding | cytoplasm | - | - | -
YJR110W Misfolding | YJR110W_folding → YJR110W_misfolding | cytoplasm | - | - | -
YJR110W Misfolding | YJR110W_misfolding → YJR110W_subunit | cytoplasm | - | - | -
r_YJR110W_subunit_degradation | 894 H2O + 894 ATP + YJR110W_subunit → 894 H+ + 894 phosphate + 36 L-glutamate + 12 L-methionine + 15 L-alanine + 31 L-glutamine + 894 ADP + 49 L-aspartate + 33 L-glycine + 36 L-arginine + 52 L-asparagine + 58 L-serine + 10 L-cysteine + 22 L-histidine + 39 L-isoleucine + 24 L-proline + 35 L-threonine + 13 L-tryptophan + 23 L-tyrosine + 75 L-leucine + 49 L-lysine + 41 L-phenylalanine + 36 L-valine | cytoplasm | - | - | -
YJR130C folding into c | YJR130C_peptide → YJR130C_folding | cytoplasm | - | - | -
YJR130C Misfolding | YJR130C_folding → YJR130C_misfolding | cytoplasm | - | - | -
YJR130C Misfolding | YJR130C_misfolding → YJR130C_subunit | cytoplasm | - | - | -
r_YJR130C_subunit_degradation | 830 H2O + 830 ATP + YJR130C_subunit → 830 H+ + 830 phosphate + 50 L-glutamate + 15 L-methionine + 30 L-alanine + 15 L-glutamine + 830 ADP + 35 L-aspartate + 38 L-glycine + 28 L-arginine + 37 L-asparagine + 51 L-serine + 14 L-cysteine + 11 L-histidine + 39 L-isoleucine + 23 L-proline + 39 L-threonine + 4 L-tryptophan + 24 L-tyrosine + 62 L-leucine + 47 L-lysine + 37 L-phenylalanine + 41 L-valine | cytoplasm | - | - | -
YJR131W signal peptide recognition | YJR131W_peptide → YJR131W_translocate_1 | cytoplasm | - | - | -
YJR131W signal peptide recognition | YJR131W_translocate_1 → YJR131W_translocate_2 | cytoplasm | - | - | -
Biding of YJR131W-SRPC-SRC to the translocator SEC61C SRCPC and SRC dissociation | 2 H2O + 2 GTP + YJR131W_translocate_2 → H+ + 2 phosphate + 2 GDP + YJR131W_translocate_3 | cytoplasm | - | - | -
Biding of YJR131W-SRPC-SRC to the translocator SEC61C alternative SRCPC and SRC dissociation | 2 H2O + 2 GTP + YJR131W_translocate_2 → H+ + 2 phosphate + 2 GDP + YJR131W_translocate_3 | cytoplasm | - | - | -
YJR133W folding into c | YJR133W_peptide → YJR133W_folding | cytoplasm | - | - | -
YJR133W Misfolding | YJR133W_folding → YJR133W_misfolding | cytoplasm | - | - | -
YJR133W Misfolding | YJR133W_misfolding → YJR133W_subunit | cytoplasm | - | - | -
r_YJR133W_subunit_degradation | 271 H2O + 271 ATP + YJR133W_subunit → 271 H+ + 271 phosphate + 16 L-glutamate + 8 L-methionine + 15 L-alanine + 9 L-glutamine + 271 ADP + 14 L-aspartate + 13 L-glycine + 10 L-arginine + 10 L-asparagine + 10 L-serine + 2 L-cysteine + 7 L-histidine + 22 L-isoleucine + 7 L-proline + 10 L-threonine + 3 L-tryptophan + 6 L-tyrosine + 18 L-leucine + 15 L-lysine + 4 L-phenylalanine + 11 L-valine | cytoplasm | - | - | -
YJR137C folding into c | YJR137C_peptide → YJR137C_folding | cytoplasm | - | - | -
YJR137C Misfolding | YJR137C_folding → YJR137C_misfolding | cytoplasm | - | - | -
YJR137C Misfolding | YJR137C_misfolding → YJR137C_subunit | cytoplasm | - | - | -
r_YJR137C_subunit_degradation | 1874 H2O + 1874 ATP + YJR137C_subunit → 1874 H+ + 1874 phosphate + 97 L-glutamate + 17 L-methionine + 88 L-alanine + 56 L-glutamine + 1874 ADP + 97 L-aspartate + 89 L-glycine + 52 L-arginine + 82 L-asparagine + 118 L-serine + 7 L-cysteine + 28 L-histidine + 81 L-isoleucine + 66 L-proline + 87 L-threonine + 15 L-tryptophan + 51 L-tyrosine + 162 L-leucine + 102 L-lysine + 63 L-phenylalanine + 85 L-valine | cytoplasm | - | - | -
YJR143C_Post_translation_PSTA_sec_RAC_complex | YJR143C_peptide → YJR143C_translocate_1 | cytoplasm | - | - | -
YJR143C_Post_translation_PSTA_sec_Ssa1_Ydj1_Snl1_complex | H2O + ATP + YJR143C_translocate_1 → H+ + phosphate + ADP + YJR143C_translocate_2 | cytoplasm | - | - | -
YJR143C_Post_translation_PSTA_sec_SEC61SEC63C_complex | YJR143C_translocate_2 → YJR143C_translocate_3 | cytoplasm | - | - | -
YJR143C_ERNG_NG_OSTC_complex ER N-glycosylation | Glucose(3)Mannose(9)GlucoseNAc(2)-PP-dolichol + YJR143C → dolichyl phosphate + YJR143C_G3M9 | endoplasmic reticulum | - | - | -
YJR143C_ERNG_FLI_NG_Cwh41p_complex ER Glycan trimming I | H2O + YJR143C_G3M9 → D-glucose + YJR143C_G2M9 | endoplasmic reticulum | - | - | -
YJR143C_ERNG_FLII_NG_Rot2p_complex ER Glycan trimming II | H2O + YJR143C_G2M9 → D-glucose + YJR143C_G1M9 | endoplasmic reticulum | - | - | -
YJR143C_ERNG_FLIII_NG_Rot2p_complex ER Glycan trimming III | H2O + YJR143C_G1M9 → D-glucose + YJR143C_M9 | endoplasmic reticulum | - | - | -
YJR143C_ERNG_FLIV_NG_Mns1p_complex ER demanosylation I | H2O + YJR143C_M9 → D-mannose + YJR143C_M8 | endoplasmic reticulum | - | - | -
YJR143C_M8_COPII_TransM_ERGL1B_sec_Sec12p_Sar1p_Sec23p_Sec24p_Bet1p_Bos1p_complex Pre budding complex forming for soluble proteins | H2O + GTP + YJR143C_M8 → H+ + phosphate + GDP + YJR143C_M8_COP_coated | endoplasmic reticulum | - | - | -
YJR143C M9 ERAD misfold sec Kar2p complex | 19 H2O + 19 ATP + YJR143C_M9 → 19 H+ + 19 phosphate + 19 ADP + YJR143C_M9_misf | endoplasmic reticulum | - | - | -
YJR143C M9 ERAD2B | YJR143C_M9_misf → YJR143C_M9_misf_G1 | endoplasmic reticulum | - | - | -
YJR143C_M9_ER demanosylation_s_ERAD3A_sec_Mns1p_complex | H2O + YJR143C_M9_misf_G1 → D-mannose + YJR143C_M9_misf_G2 | endoplasmic reticulum | - | - | -
YJR143C_M9_ERNG_FL_NG_Htm1p_Pdi1P complex ER demanosylation | H2O + YJR143C_M9_misf_G2 → D-mannose + YJR143C_M9_misf_G3 | endoplasmic reticulum | - | - | -
YJR143C M9 GPImisfoldII | YJR143C_M9_misf_G3 → YJR143C_M9_misf_G4 | endoplasmic reticulum | - | - | -
YJR143C M9 sec Cue1p Ubc6p Ubc7p Hrd1p Hrd3p Der1p complex | YJR143C_M9_misf_G4 → YJR143C_M9_misf_G5 | endoplasmic reticulum | - | - | -
YJR143C M9 ERADM2 sec Cue1p Ubc6p Ubc7p Doa10p complex | YJR143C_M9_misf_G4 → YJR143C_M9_misf_G5 | endoplasmic reticulum | - | - | -
YJR143C M9 cycle accumulation | YJR143C_M9_misf → YJR143C_M9_misf2 | endoplasmic reticulum | - | - | -
YJR143C M9 cycle accumulation sec acc kar2p complex | 190 H2O + 190 ATP + YJR143C_M9_misf2 → 190 H+ + 190 phosphate + 190 ADP + YJR143C_M9_misfolding_acc | endoplasmic reticulum | - | - | -
YJR148W folding into c | YJR148W_peptide → YJR148W_folding | cytoplasm | - | - | -
YJR148W Misfolding | YJR148W_folding → YJR148W_misfolding | cytoplasm | - | - | -
YJR148W Misfolding | YJR148W_misfolding → YJR148W_subunit | cytoplasm | - | - | -
r_YJR148W_subunit_degradation | 488 H2O + 488 ATP + YJR148W_subunit → 488 H+ + 488 phosphate + 27 L-glutamate + 9 L-methionine + 27 L-alanine + 13 L-glutamine + 488 ADP + 14 L-aspartate + 33 L-glycine + 14 L-arginine + 17 L-asparagine + 18 L-serine + 6 L-cysteine + 4 L-histidine + 22 L-isoleucine + 24 L-proline + 32 L-threonine + 8 L-tryptophan + 13 L-tyrosine + 35 L-leucine + 27 L-lysine + 14 L-phenylalanine + 20 L-valine | cytoplasm | - | - | -
YJR149W folding into c | YJR149W_peptide → YJR149W_folding | cytoplasm | - | - | -
YJR149W Misfolding | YJR149W_folding → YJR149W_misfolding | cytoplasm | - | - | -
YJR149W Misfolding | YJR149W_misfolding → YJR149W_subunit | cytoplasm | - | - | -
r_YJR149W_subunit_degradation | 525 H2O + 525 ATP + YJR149W_subunit → 525 H+ + 525 phosphate + 21 L-glutamate + 15 L-methionine + 30 L-alanine + 20 L-glutamine + 525 ADP + 23 L-aspartate + 26 L-glycine + 16 L-arginine + 23 L-asparagine + 28 L-serine + 5 L-cysteine + 6 L-histidine + 31 L-isoleucine + 15 L-proline + 20 L-threonine + L-tryptophan + 11 L-tyrosine + 32 L-leucine + 31 L-lysine + 26 L-phenylalanine + 25 L-valine | cytoplasm | - | - | -
YJR152W_Post_translation_PSTA_sec_RAC_complex | YJR152W_peptide → YJR152W_translocate_1 | cytoplasm | - | - | -
YJR152W_Post_translation_PSTA_sec_Ssa1_Ydj1_Snl1_complex | H2O + ATP + YJR152W_translocate_1 → H+ + phosphate + ADP + YJR152W_translocate_2 | cytoplasm | - | - | -
YJR152W_Post_translation_PSTA_sec_SEC61SEC63C_complex | YJR152W_translocate_2 → YJR152W_translocate_3 | cytoplasm | - | - | -
YJR153W signal peptide recognition | YJR153W_peptide → YJR153W_translocate_1 | cytoplasm | - | - | -
YJR153W signal peptide recognition | YJR153W_translocate_1 → YJR153W_translocate_2 | cytoplasm | - | - | -
Biding of YJR153W-SRPC-SRC to the translocator SEC61C SRCPC and SRC dissociation | 2 H2O + 2 GTP + YJR153W_translocate_2 → H+ + 2 phosphate + 2 GDP + YJR153W_translocate_3 | cytoplasm | - | - | -
Biding of YJR153W-SRPC-SRC to the translocator SEC61C alternative SRCPC and SRC dissociation | 2 H2O + 2 GTP + YJR153W_translocate_2 → H+ + 2 phosphate + 2 GDP + YJR153W_translocate_3 | cytoplasm | - | - | -
YJR153W_ERNG_NG_OSTC_complex ER N-glycosylation | 2 Glucose(3)Mannose(9)GlucoseNAc(2)-PP-dolichol + YJR153W → 2 dolichyl phosphate + YJR153W_G3M9 | endoplasmic reticulum | - | - | -
YJR153W_ERNG_FLI_NG_Cwh41p_complex ER Glycan trimming I | 2 H2O + YJR153W_G3M9 → 2 D-glucose + YJR153W_G2M9 | endoplasmic reticulum | - | - | -
YJR153W_ERNG_FLII_NG_Rot2p_complex ER Glycan trimming II | 2 H2O + YJR153W_G2M9 → 2 D-glucose + YJR153W_G1M9 | endoplasmic reticulum | - | - | -
YJR153W_ERNG_FLIII_NG_Rot2p_complex ER Glycan trimming III | 2 H2O + YJR153W_G1M9 → 2 D-glucose + YJR153W_M9 | endoplasmic reticulum | - | - | -
YJR153W_ERNG_FLIV_NG_Mns1p_complex ER demanosylation I | 2 H2O + YJR153W_M9 → 2 D-mannose + YJR153W_M8 | endoplasmic reticulum | - | - | -
YJR153W_M8_s_COPII_normal_ERGL1A_sec_Sec12p_Sar1p_Sec23p_Sec24p_Erv29p_Bet1p_Bos1p_complex Pre budding complex forming for soluble proteins | H2O + GTP + YJR153W_M8 → H+ + phosphate + GDP + YJR153W_M8_COP_coated | endoplasmic reticulum | - | - | -
YJR153W M9 ERAD misfold sec Kar2p complex | 9 H2O + 9 ATP + YJR153W_M9 → 9 H+ + 9 phosphate + 9 ADP + YJR153W_M9_misf | endoplasmic reticulum | - | - | -
YJR153W M9 ERAD2B | YJR153W_M9_misf → YJR153W_M9_misf_G1 | endoplasmic reticulum | - | - | -
YJR153W_M9_ER demanosylation_s_ERAD3A_sec_Mns1p_complex | 2 H2O + YJR153W_M9_misf_G1 → 2 D-mannose + YJR153W_M9_misf_G2 | endoplasmic reticulum | - | - | -
YJR153W_M9_ERNG_FL_NG_Htm1p_Pdi1P complex ER demanosylation | 2 H2O + YJR153W_M9_misf_G2 → 2 D-mannose + YJR153W_M9_misf_G3 | endoplasmic reticulum | - | - | -
YJR153W M9 GPImisfoldII | YJR153W_M9_misf_G3 → YJR153W_M9_misf_G4 | endoplasmic reticulum | - | - | -
YJR153W_M9_Survaliancecplx formation of misfoled protein_Yos9p_Hrd3p_Hrd1p_Usa1p_Der1p | YJR153W_M9_misf_G4 → YJR153W_M9_misf_G5 | endoplasmic reticulum | - | - | -
YJR153W M9 cycle accumulation | YJR153W_M9_misf → YJR153W_M9_misf2 | endoplasmic reticulum | - | - | -
YJR153W M9 cycle accumulation sec acc kar2p complex | 90 H2O + 90 ATP + YJR153W_M9_misf2 → 90 H+ + 90 phosphate + 90 ADP + YJR153W_M9_misfolding_acc | endoplasmic reticulum | - | - | -
YJR155W folding into c | YJR155W_peptide → YJR155W_folding | cytoplasm | - | - | -
YJR155W Misfolding | YJR155W_folding → YJR155W_misfolding | cytoplasm | - | - | -
YJR155W Misfolding | YJR155W_misfolding → YJR155W_subunit | cytoplasm | - | - | -
r_YJR155W_subunit_degradation | 374 H2O + 374 ATP + YJR155W_subunit → 374 H+ + 374 phosphate + 18 L-glutamate + 9 L-methionine + 20 L-alanine + 9 L-glutamine + 374 ADP + 17 L-aspartate + 20 L-glycine + 13 L-arginine + 7 L-asparagine + 22 L-serine + L-cysteine + 9 L-histidine + 19 L-isoleucine + 10 L-proline + 16 L-threonine + 6 L-tryptophan + 10 L-tyrosine + 20 L-leucine + 26 L-lysine + 14 L-phenylalanine + 23 L-valine | cytoplasm | - | - | -
YJR158W_Post_translation_PSTA_sec_RAC_complex | YJR158W_peptide → YJR158W_translocate_1 | cytoplasm | - | - | -
YJR158W_Post_translation_PSTA_sec_Ssa1_Ydj1_Snl1_complex | H2O + ATP + YJR158W_translocate_1 → H+ + phosphate + ADP + YJR158W_translocate_2 | cytoplasm | - | - | -
YJR158W_Post_translation_PSTA_sec_SEC61SEC63C_complex | YJR158W_translocate_2 → YJR158W_translocate_3 | cytoplasm | - | - | -
YJR159W folding into c | YJR159W_peptide → YJR159W_folding | cytoplasm | - | - | -
YJR159W Misfolding | YJR159W_folding → YJR159W_misfolding | cytoplasm | - | - | -
YJR159W Misfolding | YJR159W_misfolding → YJR159W_subunit | cytoplasm | - | - | -
r_YJR159W_subunit_degradation | 464 H2O + 464 ATP + YJR159W_subunit → 464 H+ + 464 phosphate + 18 L-glutamate + 7 L-methionine + 32 L-alanine + 8 L-glutamine + 464 ADP + 22 L-aspartate + 39 L-glycine + 11 L-arginine + 13 L-asparagine + 18 L-serine + 6 L-cysteine + 8 L-histidine + 19 L-isoleucine + 17 L-proline + 19 L-threonine + 14 L-tyrosine + 20 L-leucine + 27 L-lysine + 17 L-phenylalanine + 43 L-valine | cytoplasm | - | - | -
YJR160C_Post_translation_PSTA_sec_RAC_complex | YJR160C_peptide → YJR160C_translocate_1 | cytoplasm | - | - | -
YJR160C_Post_translation_PSTA_sec_Ssa1_Ydj1_Snl1_complex | H2O + ATP + YJR160C_translocate_1 → H+ + phosphate + ADP + YJR160C_translocate_2 | cytoplasm | - | - | -
YJR160C_Post_translation_PSTA_sec_SEC61SEC63C_complex | YJR160C_translocate_2 → YJR160C_translocate_3 | cytoplasm | - | - | -
YKL001C folding into c | YKL001C_peptide → YKL001C_folding | cytoplasm | - | - | -
YKL001C Misfolding | YKL001C_folding → YKL001C_misfolding | cytoplasm | - | - | -
YKL001C Misfolding | YKL001C_misfolding → YKL001C_subunit | cytoplasm | - | - | -
r_YKL001C_subunit_degradation | 262 H2O + 262 ATP + YKL001C_subunit → 262 H+ + 262 phosphate + 18 L-glutamate + 2 L-methionine + 16 L-alanine + 5 L-glutamine + 262 ADP + 12 L-aspartate + 10 L-glycine + 15 L-arginine + 7 L-asparagine + 13 L-serine + 4 L-cysteine + 4 L-histidine + 18 L-isoleucine + 7 L-proline + 11 L-threonine + 2 L-tryptophan + 7 L-tyrosine + 21 L-leucine + 17 L-lysine + 7 L-phenylalanine + 7 L-valine | cytoplasm | - | - | -
YKL004W_Post_translation_PSTA_sec_RAC_complex | YKL004W_peptide → YKL004W_translocate_1 | cytoplasm | - | - | -
YKL004W_Post_translation_PSTA_sec_Ssa1_Ydj1_Snl1_complex | H2O + ATP + YKL004W_translocate_1 → H+ + phosphate + ADP + YKL004W_translocate_2 | cytoplasm | - | - | -
YKL004W_Post_translation_PSTA_sec_SEC61SEC63C_complex | YKL004W_translocate_2 → YKL004W_translocate_3 | cytoplasm | - | - | -
YKL004W_ERNG_NG_OSTC_complex ER N-glycosylation | Glucose(3)Mannose(9)GlucoseNAc(2)-PP-dolichol + YKL004W → dolichyl phosphate + YKL004W_G3M9 | endoplasmic reticulum | - | - | -
YKL004W_ERNG_FLI_NG_Cwh41p_complex ER Glycan trimming I | H2O + YKL004W_G3M9 → D-glucose + YKL004W_G2M9 | endoplasmic reticulum | - | - | -
YKL004W_ERNG_FLII_NG_Rot2p_complex ER Glycan trimming II | H2O + YKL004W_G2M9 → D-glucose + YKL004W_G1M9 | endoplasmic reticulum | - | - | -
YKL004W_ERNG_FLIII_NG_Rot2p_complex ER Glycan trimming III | H2O + YKL004W_G1M9 → D-glucose + YKL004W_M9 | endoplasmic reticulum | - | - | -
YKL004W_ERNG_FLIV_NG_Mns1p_complex ER demanosylation I | H2O + YKL004W_M9 → D-mannose + YKL004W_M8 | endoplasmic reticulum | - | - | -
YKL004W_M8_COPII_TransM_ERGL1B_sec_Sec12p_Sar1p_Sec23p_Sec24p_Bet1p_Bos1p_complex Pre budding complex forming for soluble proteins | H2O + GTP + YKL004W_M8 → H+ + phosphate + GDP + YKL004W_M8_COP_coated | endoplasmic reticulum | - | - | -
YKL004W M9 ERAD misfold sec Kar2p complex | 10 H2O + 10 ATP + YKL004W_M9 → 10 H+ + 10 phosphate + 10 ADP + YKL004W_M9_misf | endoplasmic reticulum | - | - | -
YKL004W M9 ERAD2B | YKL004W_M9_misf → YKL004W_M9_misf_G1 | endoplasmic reticulum | - | - | -
YKL004W_M9_ER demanosylation_s_ERAD3A_sec_Mns1p_complex | H2O + YKL004W_M9_misf_G1 → D-mannose + YKL004W_M9_misf_G2 | endoplasmic reticulum | - | - | -
YKL004W_M9_ERNG_FL_NG_Htm1p_Pdi1P complex ER demanosylation | H2O + YKL004W_M9_misf_G2 → D-mannose + YKL004W_M9_misf_G3 | endoplasmic reticulum | - | - | -
YKL004W M9 GPImisfoldII | YKL004W_M9_misf_G3 → YKL004W_M9_misf_G4 | endoplasmic reticulum | - | - | -
YKL004W_M9_Survaliancecplx formation of misfoled protein_Yos9p_Hrd3p_Hrd1p_Usa1p_Der1p | YKL004W_M9_misf_G4 → YKL004W_M9_misf_G5 | endoplasmic reticulum | - | - | -
YKL004W M9 cycle accumulation | YKL004W_M9_misf → YKL004W_M9_misf2 | endoplasmic reticulum | - | - | -
YKL004W M9 cycle accumulation sec acc kar2p complex | 100 H2O + 100 ATP + YKL004W_M9_misf2 → 100 H+ + 100 phosphate + 100 ADP + YKL004W_M9_misfolding_acc | endoplasmic reticulum | - | - | -
YKL008C_Post_translation_PSTA_sec_RAC_complex | YKL008C_peptide → YKL008C_translocate_1 | cytoplasm | - | - | -
YKL008C_Post_translation_PSTA_sec_Ssa1_Ydj1_Snl1_complex | H2O + ATP + YKL008C_translocate_1 → H+ + phosphate + ADP + YKL008C_translocate_2 | cytoplasm | - | - | -
YKL008C_Post_translation_PSTA_sec_SEC61SEC63C_complex | YKL008C_translocate_2 → YKL008C_translocate_3 | cytoplasm | - | - | -
YKL008C_ERNG_NG_OSTC_complex ER N-glycosylation | Glucose(3)Mannose(9)GlucoseNAc(2)-PP-dolichol + YKL008C → dolichyl phosphate + YKL008C_G3M9 | endoplasmic reticulum | - | - | -
YKL008C_ERNG_FLI_NG_Cwh41p_complex ER Glycan trimming I | H2O + YKL008C_G3M9 → D-glucose + YKL008C_G2M9 | endoplasmic reticulum | - | - | -
YKL008C_ERNG_FLII_NG_Rot2p_complex ER Glycan trimming II | H2O + YKL008C_G2M9 → D-glucose + YKL008C_G1M9 | endoplasmic reticulum | - | - | -
YKL008C_ERNG_FLIII_NG_Rot2p_complex ER Glycan trimming III | H2O + YKL008C_G1M9 → D-glucose + YKL008C_M9 | endoplasmic reticulum | - | - | -
YKL008C_ERNG_FLIV_NG_Mns1p_complex ER demanosylation I | H2O + YKL008C_M9 → D-mannose + YKL008C_M8 | endoplasmic reticulum | - | - | -
YKL008C_M8_COPII_TransM_ERGL1B_sec_Sec12p_Sar1p_Sec23p_Sec24p_Bet1p_Bos1p_complex Pre budding complex forming for soluble proteins | H2O + GTP + YKL008C_M8 → H+ + phosphate + GDP + YKL008C_M8_COP_coated | endoplasmic reticulum | - | - | -
YKL008C M9 ERAD misfold sec Kar2p complex | 10 H2O + 10 ATP + YKL008C_M9 → 10 H+ + 10 phosphate + 10 ADP + YKL008C_M9_misf | endoplasmic reticulum | - | - | -
YKL008C M9 ERAD2B | YKL008C_M9_misf → YKL008C_M9_misf_G1 | endoplasmic reticulum | - | - | -
YKL008C_M9_ER demanosylation_s_ERAD3A_sec_Mns1p_complex | H2O + YKL008C_M9_misf_G1 → D-mannose + YKL008C_M9_misf_G2 | endoplasmic reticulum | - | - | -
YKL008C_M9_ERNG_FL_NG_Htm1p_Pdi1P complex ER demanosylation | H2O + YKL008C_M9_misf_G2 → D-mannose + YKL008C_M9_misf_G3 | endoplasmic reticulum | - | - | -
YKL008C M9 GPImisfoldII | YKL008C_M9_misf_G3 → YKL008C_M9_misf_G4 | endoplasmic reticulum | - | - | -
YKL008C M9 sec Cue1p Ubc6p Ubc7p Hrd1p Hrd3p Der1p complex | YKL008C_M9_misf_G4 → YKL008C_M9_misf_G5 | endoplasmic reticulum | - | - | -
YKL008C M9 ERADM2 sec Cue1p Ubc6p Ubc7p Doa10p complex | YKL008C_M9_misf_G4 → YKL008C_M9_misf_G5 | endoplasmic reticulum | - | - | -
YKL008C M9 cycle accumulation | YKL008C_M9_misf → YKL008C_M9_misf2 | endoplasmic reticulum | - | - | -
YKL008C M9 cycle accumulation sec acc kar2p complex | 100 H2O + 100 ATP + YKL008C_M9_misf2 → 100 H+ + 100 phosphate + 100 ADP + YKL008C_M9_misfolding_acc | endoplasmic reticulum | - | - | -
YKL019W folding into c | YKL019W_peptide → YKL019W_folding | cytoplasm | - | - | -
YKL019W Misfolding | YKL019W_folding → YKL019W_misfolding | cytoplasm | - | - | -
YKL019W Misfolding | YKL019W_misfolding → YKL019W_subunit | cytoplasm | - | - | -
r_YKL019W_subunit_degradation | 410 H2O + 410 ATP + YKL019W_subunit → 410 H+ + 410 phosphate + 21 L-glutamate + 9 L-methionine + 18 L-alanine + 10 L-glutamine + 410 ADP + 26 L-aspartate + 5 L-glycine + 14 L-arginine + 17 L-asparagine + 22 L-serine + 4 L-cysteine + 9 L-histidine + 22 L-isoleucine + 15 L-proline + 12 L-threonine + 11 L-tryptophan + 19 L-tyrosine + 39 L-leucine + 17 L-lysine + 13 L-phenylalanine + 14 L-valine | cytoplasm | - | - | -
YKL024C folding into c | YKL024C_peptide → YKL024C_folding | cytoplasm | - | - | -
YKL024C Misfolding | YKL024C_folding → YKL024C_misfolding | cytoplasm | - | - | -
YKL024C Misfolding | YKL024C_misfolding → YKL024C_subunit | cytoplasm | - | - | -
r_YKL024C_subunit_degradation | 265 H2O + 265 ATP + YKL024C_subunit → 265 H+ + 265 phosphate + 15 L-glutamate + 5 L-methionine + 12 L-alanine + 9 L-glutamine + 265 ADP + 16 L-aspartate + 13 L-glycine + 13 L-arginine + 6 L-asparagine + 16 L-serine + 4 L-cysteine + 2 L-histidine + 15 L-isoleucine + 7 L-proline + 9 L-threonine + 4 L-tyrosine + 15 L-leucine + 17 L-lysine + 12 L-phenylalanine + 15 L-valine | cytoplasm | - | - | -
YKL035W folding into c | YKL035W_peptide → YKL035W_folding | cytoplasm | - | - | -
YKL035W Misfolding | YKL035W_folding → YKL035W_misfolding | cytoplasm | - | - | -
YKL035W Misfolding | YKL035W_misfolding → YKL035W_subunit | cytoplasm | - | - | -
r_YKL035W_subunit_degradation | 648 H2O + 648 ATP + YKL035W_subunit → 648 H+ + 648 phosphate + 31 L-glutamate + 8 L-methionine + 23 L-alanine + 12 L-glutamine + 648 ADP + 31 L-aspartate + 30 L-glycine + 26 L-arginine + 33 L-asparagine + 39 L-serine + 4 L-cysteine + 16 L-histidine + 34 L-isoleucine + 21 L-proline + 29 L-threonine + 3 L-tryptophan + 11 L-tyrosine + 57 L-leucine + 35 L-lysine + 21 L-phenylalanine + 36 L-valine | cytoplasm | - | - | -
YKL060C folding into c | YKL060C_peptide → YKL060C_folding | cytoplasm | - | - | -
YKL060C Misfolding | YKL060C_folding → YKL060C_misfolding | cytoplasm | - | - | -
YKL060C Misfolding | YKL060C_misfolding → YKL060C_subunit | cytoplasm | - | - | -
r_YKL060C_subunit_degradation | 466 H2O + 466 ATP + YKL060C_subunit → 466 H+ + 466 phosphate + 31 L-glutamate + 9 L-methionine + 33 L-alanine + 9 L-glutamine + 466 ADP + 18 L-aspartate + 30 L-glycine + 10 L-arginine + 18 L-asparagine + 20 L-serine + 5 L-cysteine + 12 L-histidine + 23 L-isoleucine + 16 L-proline + 20 L-threonine + 3 L-tryptophan + 15 L-tyrosine + 24 L-leucine + 27 L-lysine + 15 L-phenylalanine + 22 L-valine | cytoplasm | - | - | -
YKL067W folding into c | YKL067W_peptide → YKL067W_folding | cytoplasm | - | - | -
YKL067W Misfolding | YKL067W_folding → YKL067W_misfolding | cytoplasm | - | - | -
YKL067W Misfolding | YKL067W_misfolding → YKL067W_subunit | cytoplasm | - | - | -
r_YKL067W_subunit_degradation | 198 H2O + 198 ATP + YKL067W_subunit → 198 H+ + 198 phosphate + 11 L-glutamate + 4 L-methionine + 9 L-alanine + 6 L-glutamine + 198 ADP + 9 L-aspartate + 14 L-glycine + 8 L-arginine + 4 L-asparagine + 11 L-serine + L-cysteine + 3 L-histidine + 9 L-isoleucine + 6 L-proline + 6 L-threonine + 4 L-tryptophan + 3 L-tyrosine + 12 L-leucine + 14 L-lysine + 7 L-phenylalanine + 13 L-valine | cytoplasm | - | - | -
YKL069W folding into c | YKL069W_peptide → YKL069W_folding | cytoplasm | - | - | -
YKL069W Misfolding | YKL069W_folding → YKL069W_misfolding | cytoplasm | - | - | -
YKL069W Misfolding | YKL069W_misfolding → YKL069W_subunit | cytoplasm | - | - | -
r_YKL069W_subunit_degradation | 234 H2O + 234 ATP + YKL069W_subunit → 234 H+ + 234 phosphate + 12 L-glutamate + 3 L-methionine + 11 L-alanine + 7 L-glutamine + 234 ADP + 11 L-aspartate + 15 L-glycine + 11 L-asparagine + 15 L-serine + 6 L-cysteine + 6 L-histidine + 13 L-isoleucine + 4 L-proline + 8 L-threonine + 3 L-tryptophan + 6 L-tyrosine + 16 L-leucine + 13 L-lysine + 7 L-phenylalanine + 14 L-valine | cytoplasm | - | - | -
YKL080W_Post_translation_PSTA_sec_RAC_complex | YKL080W_peptide → YKL080W_translocate_1 | cytoplasm | - | - | -
YKL080W_Post_translation_PSTA_sec_Ssa1_Ydj1_Snl1_complex | H2O + ATP + YKL080W_translocate_1 → H+ + phosphate + ADP + YKL080W_translocate_2 | cytoplasm | - | - | -
YKL080W_Post_translation_PSTA_sec_SEC61SEC63C_complex | YKL080W_translocate_2 → YKL080W_translocate_3 | cytoplasm | - | - | -
YKL088W folding into c | YKL088W_peptide → YKL088W_folding | cytoplasm | - | - | -
YKL088W Misfolding | YKL088W_folding → YKL088W_misfolding | cytoplasm | - | - | -
YKL088W Misfolding | YKL088W_misfolding → YKL088W_subunit | cytoplasm | - | - | -
r_YKL088W_subunit_degradation | 742 H2O + 742 ATP + YKL088W_subunit → 742 H+ + 742 phosphate + 62 L-glutamate + 13 L-methionine + 29 L-alanine + 41 L-glutamine + 742 ADP + 41 L-aspartate + 20 L-glycine + 24 L-arginine + 43 L-asparagine + 44 L-serine + 2 L-cysteine + 13 L-histidine + 39 L-isoleucine + 26 L-proline + 33 L-threonine + 5 L-tryptophan + 8 L-tyrosine + 35 L-leucine + 46 L-lysine + 18 L-phenylalanine + 30 L-valine | cytoplasm | - | - | -
YKL094W_Post_translation_PSTA_sec_RAC_complex | YKL094W_peptide → YKL094W_translocate_1 | cytoplasm | - | - | -
YKL094W_Post_translation_PSTA_sec_Ssa1_Ydj1_Snl1_complex | H2O + ATP + YKL094W_translocate_1 → H+ + phosphate + ADP + YKL094W_translocate_2 | cytoplasm | - | - | -
YKL094W_Post_translation_PSTA_sec_SEC61SEC63C_complex | YKL094W_translocate_2 → YKL094W_translocate_3 | cytoplasm | - | - | -
YKL103C_Post_translation_PSTA_sec_RAC_complex | YKL103C_peptide → YKL103C_translocate_1 | cytoplasm | - | - | -
YKL103C_Post_translation_PSTA_sec_Ssa1_Ydj1_Snl1_complex | H2O + ATP + YKL103C_translocate_1 → H+ + phosphate + ADP + YKL103C_translocate_2 | cytoplasm | - | - | -
YKL103C_Post_translation_PSTA_sec_SEC61SEC63C_complex | YKL103C_translocate_2 → YKL103C_translocate_3 | cytoplasm | - | - | -
YKL103C_ERNG_NG_OSTC_complex ER N-glycosylation | 3 Glucose(3)Mannose(9)GlucoseNAc(2)-PP-dolichol + YKL103C → 3 dolichyl phosphate + YKL103C_G3M9 | endoplasmic reticulum | - | - | -
YKL103C_ERNG_FLI_NG_Cwh41p_complex ER Glycan trimming I | 3 H2O + YKL103C_G3M9 → 3 D-glucose + YKL103C_G2M9 | endoplasmic reticulum | - | - | -
YKL103C_ERNG_FLII_NG_Rot2p_complex ER Glycan trimming II | 3 H2O + YKL103C_G2M9 → 3 D-glucose + YKL103C_G1M9 | endoplasmic reticulum | - | - | -
YKL103C_ERNG_FLIII_NG_Rot2p_complex ER Glycan trimming III | 3 H2O + YKL103C_G1M9 → 3 D-glucose + YKL103C_M9 | endoplasmic reticulum | - | - | -
YKL103C_ERNG_FLIV_NG_Mns1p_complex ER demanosylation I | 3 H2O + YKL103C_M9 → 3 D-mannose + YKL103C_M8 | endoplasmic reticulum | - | - | -
YKL103C_M8_s_COPII_normal_ERGL1A_sec_Sec12p_Sar1p_Sec23p_Sec24p_Erv29p_Bet1p_Bos1p_complex Pre budding complex forming for soluble proteins | H2O + GTP + YKL103C_M8 → H+ + phosphate + GDP + YKL103C_M8_COP_coated | endoplasmic reticulum | - | - | -
YKL103C M9 ERAD misfold sec Kar2p complex | 13 H2O + 13 ATP + YKL103C_M9 → 13 H+ + 13 phosphate + 13 ADP + YKL103C_M9_misf | endoplasmic reticulum | - | - | -
YKL103C M9 ERAD2B | YKL103C_M9_misf → YKL103C_M9_misf_G1 | endoplasmic reticulum | - | - | -
YKL103C_M9_ER demanosylation_s_ERAD3A_sec_Mns1p_complex | 3 H2O + YKL103C_M9_misf_G1 → 3 D-mannose + YKL103C_M9_misf_G2 | endoplasmic reticulum | - | - | -
YKL103C_M9_ERNG_FL_NG_Htm1p_Pdi1P complex ER demanosylation | 3 H2O + YKL103C_M9_misf_G2 → 3 D-mannose + YKL103C_M9_misf_G3 | endoplasmic reticulum | - | - | -
YKL103C M9 GPImisfoldII | YKL103C_M9_misf_G3 → YKL103C_M9_misf_G4 | endoplasmic reticulum | - | - | -
YKL103C_M9_Survaliancecplx formation of misfoled protein_Yos9p_Hrd3p_Hrd1p_Usa1p_Der1p | YKL103C_M9_misf_G4 → YKL103C_M9_misf_G5 | endoplasmic reticulum | - | - | -
YKL103C M9 cycle accumulation | YKL103C_M9_misf → YKL103C_M9_misf2 | endoplasmic reticulum | - | - | -
YKL103C M9 cycle accumulation sec acc kar2p complex | 130 H2O + 130 ATP + YKL103C_M9_misf2 → 130 H+ + 130 phosphate + 130 ADP + YKL103C_M9_misfolding_acc | endoplasmic reticulum | - | - | -
YKL104C folding into c | YKL104C_peptide → YKL104C_folding | cytoplasm | - | - | -
YKL104C Misfolding | YKL104C_folding → YKL104C_misfolding | cytoplasm | - | - | -
YKL104C Misfolding | YKL104C_misfolding → YKL104C_subunit | cytoplasm | - | - | -
r_YKL104C_subunit_degradation | 932 H2O + 932 ATP + YKL104C_subunit → 932 H+ + 932 phosphate + 53 L-glutamate + 12 L-methionine + 45 L-alanine + 27 L-glutamine + 932 ADP + 40 L-aspartate + 48 L-glycine + 36 L-arginine + 30 L-asparagine + 51 L-serine + 16 L-cysteine + 21 L-histidine + 53 L-isoleucine + 27 L-proline + 34 L-threonine + 4 L-tryptophan + 21 L-tyrosine + 76 L-leucine + 45 L-lysine + 27 L-phenylalanine + 52 L-valine | cytoplasm | - | - | -
YKL127W folding into c | YKL127W_peptide → YKL127W_folding | cytoplasm | - | - | -
YKL127W Misfolding | YKL127W_folding → YKL127W_misfolding | cytoplasm | - | - | -
YKL127W Misfolding | YKL127W_misfolding → YKL127W_subunit | cytoplasm | - | - | -
r_YKL127W_subunit_degradation | 741 H2O + 741 ATP + YKL127W_subunit → 741 H+ + 741 phosphate + 34 L-glutamate + 6 L-methionine + 41 L-alanine + 13 L-glutamine + 741 ADP + 34 L-aspartate + 54 L-glycine + 23 L-arginine + 27 L-asparagine + 34 L-serine + 7 L-cysteine + 10 L-histidine + 42 L-isoleucine + 30 L-proline + 31 L-threonine + 7 L-tryptophan + 24 L-tyrosine + 46 L-leucine + 44 L-lysine + 32 L-phenylalanine + 32 L-valine | cytoplasm | - | - | -
YKL140W folding into c | YKL140W_peptide → YKL140W_folding | cytoplasm | - | - | -
YKL140W Misfolding | YKL140W_folding → YKL140W_misfolding | cytoplasm | - | - | -
YKL140W Misfolding | YKL140W_misfolding → YKL140W_subunit | cytoplasm | - | - | -
r_YKL140W_subunit_degradation | 712 H2O + 712 ATP + YKL140W_subunit → 712 H+ + 712 phosphate + 26 L-glutamate + 12 L-methionine + 28 L-alanine + 16 L-glutamine + 712 ADP + 37 L-aspartate + 15 L-glycine + 24 L-arginine + 37 L-asparagine + 49 L-serine + 6 L-cysteine + 19 L-histidine + 48 L-isoleucine + 25 L-proline + 29 L-threonine + 9 L-tryptophan + 15 L-tyrosine + 55 L-leucine + 33 L-lysine + 34 L-phenylalanine + 32 L-valine | cytoplasm | - | - | -
YKL146W_Post_translation_PSTA_sec_RAC_complex | YKL146W_peptide → YKL146W_translocate_1 | cytoplasm | - | - | -
YKL146W_Post_translation_PSTA_sec_Ssa1_Ydj1_Snl1_complex | H2O + ATP + YKL146W_translocate_1 → H+ + phosphate + ADP + YKL146W_translocate_2 | cytoplasm | - | - | -
YKL146W_Post_translation_PSTA_sec_SEC61SEC63C_complex | YKL146W_translocate_2 → YKL146W_translocate_3 | cytoplasm | - | - | -
YKL152C folding into c | YKL152C_peptide → YKL152C_folding | cytoplasm | - | - | -
YKL152C Misfolding | YKL152C_folding → YKL152C_misfolding | cytoplasm | - | - | -
YKL152C Misfolding | YKL152C_misfolding → YKL152C_subunit | cytoplasm | - | - | -
r_YKL152C_subunit_degradation | 321 H2O + 321 ATP + YKL152C_subunit → 321 H+ + 321 phosphate + 17 L-glutamate + 3 L-methionine + 24 L-alanine + 8 L-glutamine + 321 ADP + 16 L-aspartate + 15 L-glycine + 12 L-arginine + 11 L-asparagine + 15 L-serine + 4 L-histidine + 11 L-isoleucine + 16 L-proline + 8 L-threonine + 5 L-tryptophan + 9 L-tyrosine + 28 L-leucine + 24 L-lysine + 6 L-phenylalanine + 16 L-valine | cytoplasm | - | - | -
YKL165C signal peptide recognition | YKL165C_peptide → YKL165C_translocate_1 | cytoplasm | - | - | -
YKL165C signal peptide recognition | YKL165C_translocate_1 → YKL165C_translocate_2 | cytoplasm | - | - | -
Biding of YKL165C-SRPC-SRC to the translocator SEC61C SRCPC and SRC dissociation | 2 H2O + 2 GTP + YKL165C_translocate_2 → H+ + 2 phosphate + 2 GDP + YKL165C_translocate_3 | cytoplasm | - | - | -
Biding of YKL165C-SRPC-SRC to the translocator SEC61C alternative SRCPC and SRC dissociation | 2 H2O + 2 GTP + YKL165C_translocate_2 → H+ + 2 phosphate + 2 GDP + YKL165C_translocate_3 | cytoplasm | - | - | -
YKL174C_Post_translation_PSTA_sec_RAC_complex | YKL174C_peptide → YKL174C_translocate_1 | cytoplasm | - | - | -
YKL174C_Post_translation_PSTA_sec_Ssa1_Ydj1_Snl1_complex | H2O + ATP + YKL174C_translocate_1 → H+ + phosphate + ADP + YKL174C_translocate_2 | cytoplasm | - | - | -
YKL174C_Post_translation_PSTA_sec_SEC61SEC63C_complex | YKL174C_translocate_2 → YKL174C_translocate_3 | cytoplasm | - | - | -
YKL181W folding into c | YKL181W_peptide → YKL181W_folding | cytoplasm | - | - | -
YKL181W Misfolding | YKL181W_folding → YKL181W_misfolding | cytoplasm | - | - | -
YKL181W Misfolding | YKL181W_misfolding → YKL181W_subunit | cytoplasm | - | - | -
r_YKL181W_subunit_degradation | 555 H2O + 555 ATP + YKL181W_subunit → 555 H+ + 555 phosphate + 27 L-glutamate + 12 L-methionine + 30 L-alanine + 15 L-glutamine + 555 ADP + 35 L-aspartate + 32 L-glycine + 26 L-arginine + 18 L-asparagine + 33 L-serine + 8 L-cysteine + 12 L-histidine + 37 L-isoleucine + 15 L-proline + 17 L-threonine + L-tryptophan + 10 L-tyrosine + 35 L-leucine + 23 L-lysine + 10 L-phenylalanine + 32 L-valine | cytoplasm | - | - | -
YKL182W folding into c | YKL182W_peptide → YKL182W_folding | cytoplasm | - | - | -
YKL182W Misfolding | YKL182W_folding → YKL182W_misfolding | cytoplasm | - | - | -
YKL182W Misfolding | YKL182W_misfolding → YKL182W_subunit | cytoplasm | - | - | -
r_YKL182W_subunit_degradation | 2666 H2O + 2666 ATP + YKL182W_subunit → 2666 H+ + 2666 phosphate + 136 L-glutamate + 43 L-methionine + 128 L-alanine + 72 L-glutamine + 2666 ADP + 114 L-aspartate + 134 L-glycine + 73 L-arginine + 98 L-asparagine + 147 L-serine + 15 L-cysteine + 39 L-histidine + 136 L-isoleucine + 109 L-proline + 131 L-threonine + 23 L-tryptophan + 62 L-tyrosine + 179 L-leucine + 139 L-lysine + 112 L-phenylalanine + 162 L-valine | cytoplasm | - | - | -
YKL184W folding into c | YKL184W_peptide → YKL184W_folding | cytoplasm | - | - | -
YKL184W Misfolding | YKL184W_folding → YKL184W_misfolding | cytoplasm | - | - | -
YKL184W Misfolding | YKL184W_misfolding → YKL184W_subunit | cytoplasm | - | - | -
r_YKL184W_subunit_degradation | 605 H2O + 605 ATP + YKL184W_subunit → 605 H+ + 605 phosphate + 32 L-glutamate + 8 L-methionine + 35 L-alanine + 12 L-glutamine + 605 ADP + 30 L-aspartate + 25 L-glycine + 16 L-arginine + 26 L-asparagine + 33 L-serine + 11 L-cysteine + 12 L-histidine + 24 L-isoleucine + 18 L-proline + 27 L-threonine + 3 L-tryptophan + 20 L-tyrosine + 46 L-leucine + 31 L-lysine + 26 L-phenylalanine + 32 L-valine | cytoplasm | - | - | -
YKL188C signal peptide recognition | YKL188C_peptide → YKL188C_translocate_1 | cytoplasm | - | - | -
YKL188C signal peptide recognition | YKL188C_translocate_1 → YKL188C_translocate_2 | cytoplasm | - | - | -
Biding of YKL188C-SRPC-SRC to the translocator SEC61C SRCPC and SRC dissociation | 2 H2O + 2 GTP + YKL188C_translocate_2 → H+ + 2 phosphate + 2 GDP + YKL188C_translocate_3 | cytoplasm | - | - | -
Biding of YKL188C-SRPC-SRC to the translocator SEC61C alternative SRCPC and SRC dissociation | 2 H2O + 2 GTP + YKL188C_translocate_2 → H+ + 2 phosphate + 2 GDP + YKL188C_translocate_3 | cytoplasm | - | - | -
YKL188C_ERNG_NG_OSTC_complex ER N-glycosylation | 12 Glucose(3)Mannose(9)GlucoseNAc(2)-PP-dolichol + YKL188C → 12 dolichyl phosphate + YKL188C_G3M9 | endoplasmic reticulum | - | - | -
YKL188C_ERNG_FLI_NG_Cwh41p_complex ER Glycan trimming I | 12 H2O + YKL188C_G3M9 → 12 D-glucose + YKL188C_G2M9 | endoplasmic reticulum | - | - | -
YKL188C_ERNG_FLII_NG_Rot2p_complex ER Glycan trimming II | 12 H2O + YKL188C_G2M9 → 12 D-glucose + YKL188C_G1M9 | endoplasmic reticulum | - | - | -
YKL188C_ERNG_FLIII_NG_Rot2p_complex ER Glycan trimming III | 12 H2O + YKL188C_G1M9 → 12 D-glucose + YKL188C_M9 | endoplasmic reticulum | - | - | -
YKL188C_ERNG_FLIV_NG_Mns1p_complex ER demanosylation I | 12 H2O + YKL188C_M9 → 12 D-mannose + YKL188C_M8 | endoplasmic reticulum | - | - | -
YKL188C_M8_COPII_TransM_ERGL1B_sec_Sec12p_Sar1p_Sec23p_Sec24p_Bet1p_Bos1p_complex Pre budding complex forming for soluble proteins | H2O + GTP + YKL188C_M8 → H+ + phosphate + GDP + YKL188C_M8_COP_coated | endoplasmic reticulum | - | - | -
YKL188C M9 ERAD misfold sec Kar2p complex | 21 H2O + 21 ATP + YKL188C_M9 → 21 H+ + 21 phosphate + 21 ADP + YKL188C_M9_misf | endoplasmic reticulum | - | - | -
YKL188C M9 ERAD2B | YKL188C_M9_misf → YKL188C_M9_misf_G1 | endoplasmic reticulum | - | - | -
YKL188C_M9_ER demanosylation_s_ERAD3A_sec_Mns1p_complex | 12 H2O + YKL188C_M9_misf_G1 → 12 D-mannose + YKL188C_M9_misf_G2 | endoplasmic reticulum | - | - | -
YKL188C_M9_ERNG_FL_NG_Htm1p_Pdi1P complex ER demanosylation | 12 H2O + YKL188C_M9_misf_G2 → 12 D-mannose + YKL188C_M9_misf_G3 | endoplasmic reticulum | - | - | -
YKL188C M9 GPImisfoldII | YKL188C_M9_misf_G3 → YKL188C_M9_misf_G4 | endoplasmic reticulum | - | - | -
YKL188C_M9_Survaliancecplx formation of misfoled protein_Yos9p_Hrd3p_Hrd1p_Usa1p_Der1p | YKL188C_M9_misf_G4 → YKL188C_M9_misf_G5 | endoplasmic reticulum | - | - | -
YKL188C M9 cycle accumulation | YKL188C_M9_misf → YKL188C_M9_misf2 | endoplasmic reticulum | - | - | -
YKL188C M9 cycle accumulation sec acc kar2p complex | 210 H2O + 210 ATP + YKL188C_M9_misf2 → 210 H+ + 210 phosphate + 210 ADP + YKL188C_M9_misfolding_acc | endoplasmic reticulum | - | - | -
YKL211C folding into c | YKL211C_peptide → YKL211C_folding | cytoplasm | - | - | -
YKL211C Misfolding | YKL211C_folding → YKL211C_misfolding | cytoplasm | - | - | -
YKL211C Misfolding | YKL211C_misfolding → YKL211C_subunit | cytoplasm | - | - | -
r_YKL211C_subunit_degradation | 629 H2O + 629 ATP + YKL211C_subunit → 629 H+ + 629 phosphate + 33 L-glutamate + 9 L-methionine + 32 L-alanine + 14 L-glutamine + 629 ADP + 23 L-aspartate + 32 L-glycine + 18 L-arginine + 23 L-asparagine + 39 L-serine + 9 L-cysteine + 15 L-histidine + 33 L-isoleucine + 24 L-proline + 23 L-threonine + 3 L-tryptophan + 16 L-tyrosine + 47 L-leucine + 34 L-lysine + 17 L-phenylalanine + 41 L-valine | cytoplasm | - | - | -
YKL212W_Post_translation_PSTA_sec_RAC_complex | YKL212W_peptide → YKL212W_translocate_1 | cytoplasm | - | - | -
YKL212W_Post_translation_PSTA_sec_Ssa1_Ydj1_Snl1_complex | H2O + ATP + YKL212W_translocate_1 → H+ + phosphate + ADP + YKL212W_translocate_2 | cytoplasm | - | - | -
YKL212W_Post_translation_PSTA_sec_SEC61SEC63C_complex | YKL212W_translocate_2 → YKL212W_translocate_3 | cytoplasm | - | - | -
YKL215C folding into c | YKL215C_peptide → YKL215C_folding | cytoplasm | - | - | -
YKL215C Misfolding | YKL215C_folding → YKL215C_misfolding | cytoplasm | - | - | -
YKL215C Misfolding | YKL215C_misfolding → YKL215C_subunit | cytoplasm | - | - | -